AGORA2 Staphylococcus aureus M1216: Methionine and cysteine metabolism
Organism: Staphylococcus aureus M1216
18 reactions and 20 genes.

- 5 Methyltetrahydropteroyltri L glutamate + S-Adenosyl-L-homocysteine + H+ <-> S-Adenosyl-L-methionine + Tetrahydropteroyltri L glutamate in the cytosol. Methyltransferase (EC 2.1.1.-), encoded by U79_RS16180.
- S-Adenosyl-L-homocysteine + H2O <-> Adenine + S-Ribosyl-L-homocysteine in the cytosol. S-adenosylhomocysteine nucleosidase reversible (EC 3.2.2.9), encoded by U79_RS09140 and U79_RS09140.
- S-Ribosyl-L-homocysteine -> 4,5-dihydroxy-2,3-pentanedione + L-homocysteine in the cytosol. S-ribosylhomocysteine cleavage enzyme (EC 4.4.1.21), encoded by U79_RS11540.
- L-homocysteine + L-serine -> L-cystathionine + H2O in the cytosol. Cystathionine Beta-Synthase (EC 4.2.1.22), encoded by 1158477.3.2529_8.peg or 1158477.3.2584_5.peg.
- L-cystathionine + H2O -> L-homocysteine + Ammonium + Pyruvate in the cytosol. cystathionine b-lyase (EC 4.4.1.8), encoded by 1158477.3.2452_18.peg.
- 5-Methyltetrahydrofolate + L-homocysteine -> H+ + L-methionine + 5,6,7,8-Tetrahydrofolate in the cytosol. Methionine Synthase (EC 2.1.1.13), no gene assigned.
- ATP + H2O + L-methionine -> S-Adenosyl-L-methionine + phosphate + Diphosphate in the cytosol. Methionine Adenosyltransferase (EC 2.5.1.6), encoded by U79_RS10005.
- L-Methionine Sulfoxide + Reduced thioredoxin <-> H2O + L-methionine + Oxidized thioredoxin in the cytosol. L-methionine-S-oxide reductase, reversible (EC 1.8.4.13, 1.8.4.14), encoded by U79_RS08295 or U79_RS14075.
- O-Acetyl-L-serine + Reduced thioredoxin + thiosulfate(2-) <-> Acetate + L-cysteine + H+ + Sulfite + Oxidized thioredoxin in the cytosol. cysteine synthase (Thiosulfate) (EC 2.5.1.47), encoded by U79_RS16820 or U79_RS14950.
- L-cysteine + H2O -> Hydrogen sulfide + Ammonium + Pyruvate in the cytosol. Cysteine Desulfhydrase (EC 4.4.1.1), encoded by U79_RS16190.
- O-Acetyl-L-serine + Hydrogen sulfide -> Acetate + L-cysteine + H+ in the cytosol. cysteine synthase (EC 2.5.1.47), encoded by 1158477.3.2529_8.peg or 1158477.3.2584_5.peg.
- O-Acetyl-L-homoserine + L-cysteine -> Acetate + L-cystathionine + H+ in the cytosol. O-Acetyl-L-homoserine succinate-lyase (adding cysteine) (EC 2.5.1.48), encoded by 1158477.3.2453.peg.
- L-cysteine + O-Succinyl-L-homoserine <-> L-cystathionine + H+ + Succinate in the cytosol. O-succinylhomoserine lyase reversible (EC 4.2.99.9), encoded by U79_RS16195.
- H2O + O-Succinyl-L-homoserine <-> 2-Oxobutanoate + H+ + Ammonium + Succinate in the cytosol. O-succinylhomoserine lyase (elimination), reversible (EC 4.2.99.9), encoded by U79_RS16195.
- 5 Methyltetrahydropteroyltri L glutamate + L-homocysteine -> L-methionine + Tetrahydropteroyltri L glutamate in the cytosol. 5 methyltetrahydropteroyltriglutamate homocysteine S methyltransferase (EC 2.1.1.14), encoded by 1158477.3.2450_18.peg.
- Acetyl-CoA + L-homoserine <-> O-Acetyl-L-homoserine + CoA in the cytosol. homoserine O-trans-acetylase (EC 2.3.1.31), encoded by 1158477.3.2079.peg.
- Acetyl-CoA + L-serine -> O-Acetyl-L-serine + CoA in the cytosol. Serine acetyltransferase (EC 2.3.1.30), encoded by 1158477.3.12_1.peg or 1158477.3.826_3.peg.
- L-serine -> Ammonium + Pyruvate in the cytosol. L-Serine Ammonia-Lyase Ec:4.3.1.17, encoded by U79_RS13440 and U79_RS13445.

Genes: U79_RS16180, U79_RS09140, U79_RS16190, 1158477.3.2529_8.peg, 1158477.3.2584_5.peg, U79_RS16820, U79_RS14950, 1158477.3.2452_18.peg, 1158477.3.2079.peg, U79_RS10005, 1158477.3.2453.peg, U79_RS08295, U79_RS14075, 1158477.3.2450_18.peg, U79_RS11540, 1158477.3.12_1.peg, 1158477.3.826_3.peg, U79_RS16195, U79_RS13440, U79_RS13445